iHN637_CO (FrekMown/chemocobra): Threonine and Lysine Metabolism
Organism: an organism or community that the file does not name
14 reactions and 20 genes.
The model file names no subsystems; reactions are grouped by the subsystem or pathway that their identifiers have in BiGG, VMH, KEGG or MetaCyc, so a group may be only a fragment of its pathway.

- L-Aspartate + ATP <=> 4-Phospho-L-aspartate + ADP in the cytosol. Aspartate kinase (EC 2.7.2.4), encoded by CLJU_RS16210 or CLJU_RS18875.
- L-Aspartate 4-semialdehyde + NADP+ + Phosphate <=> 4-Phospho-L-aspartate + H+ + NADPH in the cytosol. Aspartate-semialdehyde dehydrogenase (EC 1.2.1.11), encoded by CLJU_RS17045.
- L-Homoserine + NADP+ <=> L-Aspartate 4-semialdehyde + H+ + NADPH in the cytosol. Homoserine dehydrogenase (NADPH) (EC 1.1.1.3), encoded by CLJU_RS04950 or CLJU_RS03520.
- L-Aspartate 4-semialdehyde + Pyruvate => 2,3-Dihydrodipicolinate + 2 H2O + H+ in the cytosol. Dihydrodipicolinate synthase, encoded by CLJU_RS17040 or CLJU_RS02100.
- 2,3-Dihydrodipicolinate + H+ + NADPH => NADP+ + 2,3,4,5-Tetrahydrodipicolinate in the cytosol. Dihydrodipicolinate reductase (NADPH) (EC 1.3.1.26), encoded by CLJU_RS08870 or CLJU_RS17035.
- H2O + Succinyl-CoA + 2,3,4,5-Tetrahydrodipicolinate => CoA + N-Succinyl-2-L-amino-6-oxoheptanedioate in the cytosol. Tetrahydrodipicolinate succinylase (EC 2.3.1.117), encoded by CLJU_RS17065.
- 2-Oxoglutarate + N-Succinyl-LL-2,6-diaminoheptanedioate <=> L-Glutamate + N-Succinyl-2-L-amino-6-oxoheptanedioate in the cytosol. Succinyldiaminopimelate transaminase (EC 2.6.1.17), encoded by CLJU_RS10560.
- ATP + L-Homoserine => ADP + H+ + O-Phospho-L-homoserine in the cytosol. Homoserine kinase (EC 2.7.1.39), encoded by CLJU_RS03525.
- H2O + O-Phospho-L-homoserine => Phosphate + L-Threonine in the cytosol. Threonine synthase (EC 4.2.3.1), encoded by CLJU_RS16355 or CLJU_RS19875.
- L-Threonine <=> Acetaldehyde + Glycine in the cytosol. Threonine aldolase (EC 4.1.2.48, 4.1.2.5), encoded by CLJU_RS12895.
- H2O + N-Succinyl-LL-2,6-diaminoheptanedioate => LL-2,6-Diaminoheptanedioate + Succinate in the cytosol. Succinyl-diaminopimelate desuccinylase (EC 3.5.1.18), encoded by CLJU_RS08540.
- LL-2,6-Diaminoheptanedioate <=> Meso-2,6-Diaminoheptanedioate in the cytosol. Diaminopimelate epimerase (EC 5.1.1.7), encoded by CLJU_RS05285.
- Meso-2,6-Diaminoheptanedioate + H+ => CO2 + L-Lysine in the cytosol. Diaminopimelate decarboxylase (EC 4.1.1.20), encoded by CLJU_RS18870.
- H+ + L-Lysine => 1,5-Diaminopentane + CO2 in the cytosol. Lysine decarboxylase (EC 4.1.1.18), encoded by CLJU_RS16870 or CLJU_RS00675.

Genes: CLJU_RS17045, CLJU_RS16210, CLJU_RS18875, CLJU_RS18870, CLJU_RS05285, CLJU_RS08870, CLJU_RS17035, CLJU_RS17040, CLJU_RS02100, CLJU_RS04950, CLJU_RS03520, CLJU_RS03525, CLJU_RS16870, CLJU_RS00675, CLJU_RS08540, CLJU_RS10560, CLJU_RS17065, CLJU_RS12895, CLJU_RS16355, CLJU_RS19875